Intracellular demand in an organism or community that the file does not name
Subsystem of GintestinalisAssemblageADH (maureencarey/paradigm), a genome-scale metabolic model of an organism or community that the file does not name. It holds 1 reaction.
The model file names no subsystems; reactions are grouped by the subsystem or pathway that their identifiers have in BiGG, VMH, KEGG or MetaCyc, so a group may be only a fragment of its pathway.

Boundary reactions, cytosol, leaves the system: biomass.